Chondroitin / heparan sulfate biosynthesis in Homo sapiens
Subsystem of blankName (saracardoso/Metabolic_Models), a genome-scale metabolic model of Homo sapiens. It holds 45 reactions and 44 genes.

- [protein]-L-serine + UDP-xylose -> H+ + UDP + Xyl-L-Ser-[protein] in the endoplasmic reticulum. MAR07200 (EC 2.4.2.26), encoded by XYLT2 or XYLT1. KEGG R05925; MetaNetX MNXR105263, MNXR109949.
- UDP-galactose + Xyl-L-Ser-[protein] -> Gal-Xyl-L-Ser-[protein] + H+ + UDP in the Golgi apparatus. MAR07202 (EC 2.4.1.133), encoded by B4GALT7. KEGG R05926; MetaNetX MNXR100017, MNXR109950.
- Gal-Xyl-L-Ser-[protein] + UDP-galactose -> Gal2-Xyl-L-Ser-[protein] + H+ + UDP in the Golgi apparatus. MAR07203 (EC 2.4.1.134), encoded by B3GALT6. KEGG R05927; MetaNetX MNXR100016.
- Gal2-Xyl-L-Ser-[protein] + UDP-glucuronate -> 3-beta-D-glucuronosyl-3-beta-D-galactosyl-4-beta-D-galactosyl-O-beta-D-xylosylprotein + H+ + UDP in the Golgi apparatus. MAR07205 (EC 2.4.1.135), encoded by B3GAT1 or B3GAT2 or B3GAT3. KEGG R05928; MetaNetX MNXR100174, MNXR108999.
- 3-beta-D-glucuronosyl-3-beta-D-galactosyl-4-beta-D-galactosyl-O-beta-D-xylosylprotein + UDP-N-acetyl-D-galactosamine -> chondroitin sulfate precursor (GalNAc-GlcA-(Gal)2-Xyl-L-Ser (protein)) + H+ + UDP in the Golgi apparatus. MAR07206 (EC 2.4.1.174), encoded by CSGALNACT1 or CSGALNACT2. KEGG R05929; MetaNetX MNXR109951, MNXR99995.
- chondroitin sulfate precursor (GalNAc-GlcA-(Gal)2-Xyl-L-Ser (protein)) + 2 PAPS -> chondroitin sulfate A (GalNAc4S-GlcA), B (IdoA2S-GalNAc4S), and E (GalNAc4,6diS-GlcA), precursor 1 + 2 H+ + 2 PAP in the Golgi apparatus. MAR07491 (EC 2.8.2.5, 2.8.2.35), encoded by CHST12 or CHST14 or CHST11 or CHST13. MetaNetX MNXR104173.
- chondroitin sulfate A (GalNAc4S-GlcA), B (IdoA2S-GalNAc4S), and E (GalNAc4,6diS-GlcA), precursor 1 + 2 PAPS -> chondroitin sulfate E (GalNAc4,6diS-GlcA), precursor 2 + 2 H+ + 2 PAP in the Golgi apparatus. MAR07492 (EC 2.8.2.17), encoded by CHST7. MetaNetX MNXR104197.
- chondroitin sulfate E (GalNAc4,6diS-GlcA), precursor 2 + UDP-glucuronate -> chondroitin sulfate E (GalNAc4,6diS-GlcA), precursor 3 + H+ + UDP in the Golgi apparatus. MAR07493 (EC 2.4.1.175, 2.4.1.226), encoded by CHPF2 or CHPF or CHSY1 or CHSY3. MetaNetX MNXR100169.
- chondroitin sulfate E (GalNAc4,6diS-GlcA), precursor 3 + UDP-N-acetylglucosamine -> chondroitin sulfate E (GalNAc4,6diS-GlcA), precursor 4 + H+ + UDP in the Golgi apparatus. MAR07494 (EC 2.4.1.226), encoded by CHPF or CHSY1 or CSGALNACT1 or CSGALNACT2 or CHSY3. MetaNetX MNXR100000.
- chondroitin sulfate E (GalNAc4,6diS-GlcA), precursor 4 + PAPS -> chondroitin sulfate E (GalNAc4,6diS-GlcA), precursor 5a + H+ + PAP in the Golgi apparatus. MAR07551, encoded by CHST12 or CHST14 or CHST11 or CHST13. MetaNetX MNXR104175.
- chondroitin sulfate E (GalNAc4,6diS-GlcA), precursor 5a + PAPS -> chondroitin sulfate E (GalNAc4,6diS-GlcA) proteoglycan + H+ + PAP in the Golgi apparatus. MAR07553 (EC 2.8.2.17), encoded by CHST7. MetaNetX MNXR104198.
- chondroitin sulfate E (GalNAc4,6diS-GlcA), precursor 4 + PAPS -> chondroitin sulfate E (GalNAc4,6diS-GlcA), precursor 5b + H+ + PAP in the Golgi apparatus. MAR07552 (EC 2.8.2.17, 2.8.2.33), encoded by CHST3 or CHST7 or CHST15. MetaNetX MNXR104199. Closed in the default model.
- chondroitin sulfate E (GalNAc4,6diS-GlcA), precursor 5b + PAPS -> chondroitin sulfate E (GalNAc4,6diS-GlcA) proteoglycan + H+ + PAP in the Golgi apparatus. MAR07554, no gene assigned. PMID 10956661. MetaNetX MNXR104177. Closed in the default model.
- chondroitin sulfate A (GalNAc4S-GlcA), B (IdoA2S-GalNAc4S), and E (GalNAc4,6diS-GlcA), precursor 1 + UDP-glucuronate -> chondroitin sulfate A (GalNAc4S-GlcA) and B (IdoA2S-GalNAc4S), precursor 2 + H+ + UDP in the Golgi apparatus. MAR07495 (EC 2.4.1.175, 2.4.1.226), encoded by CHPF2 or CHPF or CHSY1 or CHSY3. MetaNetX MNXR100166. Closed in the default model.
- chondroitin sulfate A (GalNAc4S-GlcA) and B (IdoA2S-GalNAc4S), precursor 2 + UDP-N-acetylglucosamine -> chondroitin sulfate A (GalNAc4S-GlcA) and B (IdoA2S-GalNAc4S), precursor 3 + H+ + UDP in the Golgi apparatus. MAR07496 (EC 2.4.1.226), encoded by CHPF or CHSY1 or CSGALNACT1 or CSGALNACT2 or CHSY3. MetaNetX MNXR99997. Closed in the default model.
- chondroitin sulfate A (GalNAc4S-GlcA) and B (IdoA2S-GalNAc4S), precursor 3 -> chondroitin sulfate B (IdoA2S-GalNAc4S), precursor 4 in the Golgi apparatus. MAR07497, no gene assigned. MetaNetX MNXR100164. Closed in the default model.
- chondroitin sulfate B (IdoA2S-GalNAc4S), precursor 4 + PAPS -> chondroitin sulfate B (IdoA2S-GalNAc4s), precursor 5 + H+ + PAP in the Golgi apparatus. MAR07509 (EC 2.8.2.5, 2.8.2.35), encoded by CHST12 or CHST14 or CHST11 or CHST13. MetaNetX MNXR104178. Closed in the default model.
- chondroitin sulfate B (IdoA2S-GalNAc4s), precursor 5 + PAPS -> chondroitin sulfate B - dermatan sulfate (IdoA2S-GalNAc4S) proteoglycan + H+ + PAP in the Golgi apparatus. MAR07510 (EC 5.1.3.19, 2.8.2.-), encoded by DSE or UST. MetaNetX MNXR104157. Closed in the default model.
- chondroitin sulfate A (GalNAc4S-GlcA) and B (IdoA2S-GalNAc4S), precursor 3 + PAPS -> chondroitin sulfate A (GalNAc4S-GlcA) proteoglycan + H+ + PAP in the Golgi apparatus. MAR07498, encoded by CHST12 or CHST14 or CHST11 or CHST13. MetaNetX MNXR104174. Closed in the default model.
- chondroitin sulfate precursor (GalNAc-GlcA-(Gal)2-Xyl-L-Ser (protein)) + 2 PAPS -> chondroitin sulfate C (GalNAc6S-GlcA) and D (GlcNAc6S-GlcA2S), precursor 1 + 2 H+ + 2 PAP in the Golgi apparatus. MAR07519 (EC 2.8.2.17, 2.8.2.33), encoded by CHST3 or CHST7 or CHST15. MetaNetX MNXR104193. Closed in the default model.
- chondroitin sulfate C (GalNAc6S-GlcA) and D (GlcNAc6S-GlcA2S), precursor 1 + 2 PAPS -> chondroitin sulfate E (GalNAc4,6diS-GlcA), precursor 2 + 2 H+ + 2 PAP in the Golgi apparatus. MAR07490, no gene assigned. MetaNetX MNXR104176. Closed in the default model.
- chondroitin sulfate C (GalNAc6S-GlcA) and D (GlcNAc6S-GlcA2S), precursor 1 + UDP-glucuronate -> chondroitin sulfate C (GalNAc6S-GlcA), precursor 2 + H+ + UDP in the Golgi apparatus. MAR07520 (EC 2.4.1.175, 2.4.1.226), encoded by CHPF2 or CHPF or CHSY1 or CHSY3. MetaNetX MNXR100167. Closed in the default model.
- chondroitin sulfate C (GalNAc6S-GlcA), precursor 2 + UDP-N-acetylglucosamine -> chondroitin sulfate C (GalNAc6S-GlcA), precursor 3 + H+ + UDP in the Golgi apparatus. MAR07521 (EC 2.4.1.226), encoded by CHPF or CHSY1 or CSGALNACT1 or CSGALNACT2 or CHSY3. MetaNetX MNXR99998. Closed in the default model.
- chondroitin sulfate C (GalNAc6S-GlcA), precursor 3 + PAPS -> chondroitin sulfate C (GalNAc6S-GlcA) proteoglycan + H+ + PAP in the Golgi apparatus. MAR07522 (EC 2.8.2.17, 2.8.2.33), encoded by CHST3 or CHST7 or CHST15. MetaNetX MNXR104195. Closed in the default model.
- chondroitin sulfate C (GalNAc6S-GlcA) and D (GlcNAc6S-GlcA2S), precursor 1 + PAPS -> chondroitin sulfate D (GlcNAc6S-GlcA2S) precursor 2 + H+ + PAP in the Golgi apparatus. MAR07534 (EC 2.8.2.-), encoded by UST. MetaNetX MNXR104155. Closed in the default model.
- chondroitin sulfate D (GlcNAc6S-GlcA2S) precursor 2 + UDP-glucuronate -> chondroitin sulfate D (GlcNAc6S-GlcA2S), precursor 3 + H+ + UDP in the Golgi apparatus. MAR07535 (EC 2.4.1.175, 2.4.1.226), encoded by CHPF2 or CHPF or CHSY1 or CHSY3. MetaNetX MNXR100168. Closed in the default model.
- chondroitin sulfate D (GlcNAc6S-GlcA2S), precursor 3 + UDP-N-acetylglucosamine -> chondroitin sulfate D (GlcNAc6S-GlcA2S), precursor 4 + H+ + UDP in the Golgi apparatus. MAR07536 (EC 2.4.1.226), encoded by CHPF or CHSY1 or CSGALNACT1 or CSGALNACT2 or CHSY3. MetaNetX MNXR99999. Closed in the default model.
- chondroitin sulfate D (GlcNAc6S-GlcA2S), precursor 4 + PAPS -> chondroitin sulfate D (GlcNAc6S-GlcA2S), precursor 5 + H+ + PAP in the Golgi apparatus. MAR07537 (EC 2.8.2.17, 2.8.2.33), encoded by CHST3 or CHST7 or CHST15. MetaNetX MNXR104196. Closed in the default model.
- chondroitin sulfate D (GlcNAc6S-GlcA2S), precursor 5 + PAPS -> chondroitin sulfate D (GlcNAc6S-GlcA2S) proteoglycan + H+ + PAP in the Golgi apparatus. MAR07538 (EC 2.8.2.-), encoded by UST. MetaNetX MNXR104156. Closed in the default model.
- 3-beta-D-glucuronosyl-3-beta-D-galactosyl-4-beta-D-galactosyl-O-beta-D-xylosylprotein + UDP-N-acetylglucosamine -> H+ + heparan sulfate, precursor 1 + UDP in the Golgi apparatus. MAR07207 (EC 2.4.1.223), encoded by EXTL3 or EXTL2. KEGG R05930; MetaNetX MNXR100200, MNXR109952.
- heparan sulfate, precursor 1 + UDP-glucuronate -> H+ + heparan sulfate, precursor 2 + UDP in the Golgi apparatus. MAR07208 (EC 2.4.1.224, 2.4.1.225), encoded by EXT2 and EXT1. MetaNetX MNXR100170.
- heparan sulfate, precursor 2 + UDP-N-acetylglucosamine -> H+ + heparan sulfate, precursor 3 + UDP in the Golgi apparatus. MAR07209 (EC 2.4.1.223, 2.4.1.224, 2.4.1.225), encoded by (EXT2 and EXT1) or EXTL3 or EXTL1. MetaNetX MNXR100202.
- heparan sulfate, precursor 3 + UDP-glucuronate -> H+ + heparan sulfate, precursor 4 + UDP in the Golgi apparatus. MAR07210 (EC 2.4.1.224, 2.4.1.225), encoded by EXT2 and EXT1. MetaNetX MNXR100171.
- heparan sulfate, precursor 4 + UDP-N-acetylglucosamine -> H+ + heparan sulfate, precursor 5 + UDP in the Golgi apparatus. MAR07211 (EC 2.4.1.223, 2.4.1.224, 2.4.1.225), encoded by (EXT2 and EXT1) or EXTL3 or EXTL1. MetaNetX MNXR100203.
- heparan sulfate, precursor 5 + UDP-glucuronate -> H+ + heparan sulfate, precursor 6 + UDP in the Golgi apparatus. MAR07212 (EC 2.4.1.224, 2.4.1.225), encoded by EXT2 and EXT1. MetaNetX MNXR100172.
- heparan sulfate, precursor 6 + UDP-N-acetylglucosamine -> H+ + heparan sulfate, precursor 7 + UDP in the Golgi apparatus. MAR07213 (EC 2.4.1.223, 2.4.1.224, 2.4.1.225), encoded by (EXT2 and EXT1) or EXTL3 or EXTL1. MetaNetX MNXR100204.
- heparan sulfate, precursor 7 + UDP-glucuronate -> H+ + heparan sulfate, precursor 8 + UDP in the Golgi apparatus. MAR07214 (EC 2.4.1.224, 2.4.1.225), encoded by EXT2 and EXT1. MetaNetX MNXR100173.
- heparan sulfate, precursor 8 + UDP-N-acetylglucosamine -> H+ + heparan sulfate, precursor 9 + UDP in the Golgi apparatus. MAR07215 (EC 2.4.1.223, 2.4.1.224, 2.4.1.225), encoded by (EXT2 and EXT1) or EXTL3 or EXTL1. MetaNetX MNXR100205.
- 4 H2O + heparan sulfate, precursor 9 + 4 PAPS -> 4 acetate + 4 H+ + heparan sulfate, precursor 10 + 4 PAP in the Golgi apparatus. MAR07216 (EC 2.8.2.8), encoded by NDST1 or NDST4 or NDST3 or NDST2 or ENSG00000272916. MetaNetX MNXR100194.
- heparan sulfate, precursor 10 -> heparan sulfate, precursor 11 in the Golgi apparatus. MAR07217 (EC 5.1.3.17), encoded by GLCE. KEGG R04389; MetaNetX MNXR100165, MNXR108860.
- heparan sulfate, precursor 11 + 2 PAPS -> 2 H+ + heparan sulfate, precursor 12 + 2 PAP in the Golgi apparatus. MAR07218 (EC 2.8.2.-), encoded by HS2ST1. MetaNetX MNXR104158.
- heparan sulfate, precursor 12 + 3 PAPS -> 3 H+ + heparan sulfate, precursor 13 + 3 PAP in the Golgi apparatus. MAR07219 (EC 2.8.2.-), encoded by HS6ST1 or HS6ST2 or HS6ST3. MetaNetX MNXR104200.
- heparan sulfate, precursor 13 + PAPS -> H+ + heparan sulfate, precursor 14 + PAP in the Golgi apparatus. MAR07220 (EC 2.8.2.23), encoded by HS3ST1 or HS3ST4 or HS3ST5. MetaNetX MNXR104165.
- heparan sulfate, precursor 14 + PAPS -> H+ + heparan sulfate, precursor 15 + PAP in the Golgi apparatus. MAR07221 (EC 2.8.2.23, 2.8.2.29), encoded by HS3ST2 or HS3ST4 or HS3ST5. MetaNetX MNXR104166.
- heparan sulfate, precursor 15 + PAPS -> H+ + heparan sulfate proteoglycan + PAP in the Golgi apparatus. MAR07222 (EC 2.8.2.23, 2.8.2.30), encoded by HS3ST1 or HS3ST3B1 or HS3ST3A1 or HS3ST6 or HS3ST4 or HS3ST5. MetaNetX MNXR104167.

Genes: XYLT2, XYLT1, B4GALT7, B3GALT6, B3GAT1, B3GAT2, B3GAT3, CSGALNACT1, CSGALNACT2, EXTL3, EXTL2, EXT2, EXT1, EXTL1, NDST1, NDST4, NDST3, NDST2, ENSG00000272916, GLCE, HS2ST1, HS6ST1, HS6ST2, HS6ST3, HS3ST1, HS3ST4, HS3ST5, HS3ST2, HS3ST3B1, HS3ST3A1, HS3ST6, CHST12, CHST14, CHST11, CHST13, CHST7, CHPF2, CHPF, CHSY1, CHSY3, DSE, UST, CHST3, CHST15